A KEGG organism pathway
Organism: Thermotoga maritima Tma100 (Prokaryotes > Bacteria > Thermotogota > Thermotoga)
Genes are placed on KEGG's reference pathway by orthology. The organism may not use every step.

[Reaction sequence 1 (genes listed for only part of it)]
Step 1: IMP => Xanthosine 5'-phosphate. IMP + NAD+ + H2O <=> Xanthosine 5'-phosphate + NADH + H+ (R01130, EC 1.1.1.205). Catalysed by IMP dehydrogenase: THMB_1372.
Step 2: Xanthosine 5'-phosphate => GMP. ATP + Xanthosine 5'-phosphate + Ammonia <=> AMP + Diphosphate + GMP (R01230, EC 6.3.5.2). Catalysed by GMP synthase (glutamine-hydrolysing): guaA (THMB_1865). Alternatively: ATP + Xanthosine 5'-phosphate + L-Glutamine + H2O <=> AMP + Diphosphate + GMP + L-Glutamate (R01231, EC 6.3.5.2). Catalysed by GMP synthase (glutamine-hydrolysing): guaA.
Step 3: GMP <=> GDP. ATP + GMP <=> ADP + GDP (R00332, EC 2.7.4.8). Catalysed by guanylate kinase: THMB_1731.
Step 4: GDP <=> GTP. Reaction R00330. No gene is listed for this step.

[Reaction sequence 2 (genes listed for only part of it)]
Step 1: IMP => N6-(1,2-Dicarboxyethyl)-AMP. GTP + IMP + L-Aspartate <=> GDP + Orthophosphate + N6-(1,2-Dicarboxyethyl)-AMP (R01135, EC 6.3.4.4). Catalysed by adenylosuccinate synthase: THMB_1119.
Step 2: N6-(1,2-Dicarboxyethyl)-AMP => AMP. N6-(1,2-Dicarboxyethyl)-AMP <=> Fumarate + AMP (R01083, EC 4.3.2.2). Catalysed by adenylosuccinate lyase: THMB_1118.
Step 3: AMP <=> ADP. ATP + AMP <=> 2 ADP (R00127, EC 2.7.4.3). Catalysed by adenylate kinase: THMB_1511.
Step 4: ADP <=> ATP. Reaction R00331. No gene is listed for this step.

[Reaction sequence 3 (genes listed for only part of it)]
Step 1: UMP <=> UDP. ATP + UMP <=> ADP + UDP (R00158, EC 2.7.4.22). Catalysed by uridylate kinase: pyrH (THMB_1644).
Step 2: UDP <=> UTP. Reaction R00156. No gene is listed for this step.
Step 3: UTP => CTP. ATP + UTP + Ammonia <=> ADP + Orthophosphate + CTP (R00571, EC 6.3.4.2). Catalysed by CTP synthase: pyrG (THMB_0822). Alternatively: ATP + UTP + L-Glutamine + H2O <=> ADP + Orthophosphate + CTP + L-Glutamate (R00573, EC 6.3.4.2). Catalysed by CTP synthase: pyrG.
Step 4: CTP <=> CDP. Reaction R00570. No gene is listed for this step.

[Reaction sequence 4 (genes listed for only part of it)]
Step 1: GMP => Guanosine. GMP + H2O <=> Guanosine + Orthophosphate (R01227, EC 3.1.3.5). Catalysed by 5'/3'-nucleotidase: THMB_1703; 5'-nucleotidase / UDP-sugar diphosphatase: THMB_1928.
Step 2: Guanosine <=> Guanine. Guanosine + Orthophosphate <=> Guanine + alpha-D-Ribose 1-phosphate (R02147, EC 2.4.2.1). Catalysed by purine-nucleoside phosphorylase: THMB_1636, THMB_1779.
Step 3: Guanine => Xanthine. Reaction R01676. No gene is listed for this step.
Step 4: Xanthine => Urate. Reaction R02103 or R02107. No gene is listed for this step.

[Further reactions]
ADP => dADP. dADP + Thioredoxin disulfide + H2O <=> Thioredoxin + ADP (R02017, EC 1.17.4.1). Catalysed by ribonucleoside-diphosphate reductase alpha chain: THMB_0114.
GDP => dGDP. dGDP + Thioredoxin disulfide + H2O <=> GDP + Thioredoxin (R02019, EC 1.17.4.1). Catalysed by ribonucleoside-diphosphate reductase alpha chain: THMB_0114.
CDP => dCDP. dCDP + Thioredoxin disulfide + H2O <=> Thioredoxin + CDP (R02024, EC 1.17.4.1). Catalysed by ribonucleoside-diphosphate reductase alpha chain: THMB_0114.
UDP <=> dUDP. dUDP + Thioredoxin disulfide + H2O <=> Thioredoxin + UDP (R02018, EC 1.17.4.1). Catalysed by ribonucleoside-diphosphate reductase alpha chain: THMB_0114.
dUMP => dTMP. 5,10-Methylenetetrahydrofolate + dUMP + NADPH + H+ <=> Tetrahydrofolate + dTMP + NADP+ (R06613, EC 2.1.1.148). Catalysed by thymidylate synthase (FAD): THMB_0455.
dTMP => dTDP. ATP + dTMP <=> ADP + dTDP (R02094, EC 2.7.4.9). Catalysed by dTMP kinase: THMB_1122.
IMP => Inosine. IMP + H2O <=> Inosine + Orthophosphate (R01126, EC 3.1.3.5). Catalysed by 5'/3'-nucleotidase: THMB_1703; 5'-nucleotidase / UDP-sugar diphosphatase: THMB_1928.
AMP => Adenosine. AMP + H2O <=> Adenosine + Orthophosphate (R00183, EC 3.1.3.5). Catalysed by 5'/3'-nucleotidase: THMB_1703; 5'-nucleotidase / UDP-sugar diphosphatase: THMB_1928.
Inosine <=> Hypoxanthine. Inosine + Orthophosphate <=> Hypoxanthine + alpha-D-Ribose 1-phosphate (R01863, EC 2.4.2.1). Catalysed by purine-nucleoside phosphorylase: THMB_1636, THMB_1779.
Adenine <=> AMP. AMP + Diphosphate <=> Adenine + 5-Phospho-alpha-D-ribose 1-diphosphate (R00190, EC 2.4.2.7). Catalysed by adenine phosphoribosyltransferase: THMB_1411.
Hypoxanthine => IMP. IMP + Diphosphate <=> Hypoxanthine + 5-Phospho-alpha-D-ribose 1-diphosphate (R01132, EC 2.4.2.8). Catalysed by hypoxanthine phosphoribosyltransferase: THMB_0213.
dGMP => Deoxyguanosine. dGMP + H2O <=> Deoxyguanosine + Orthophosphate (R01968, EC 3.1.3.5). Catalysed by 5'/3'-nucleotidase: THMB_1703; 5'-nucleotidase / UDP-sugar diphosphatase: THMB_1928.
Deoxyguanosine <=> Guanine. Deoxyguanosine + Orthophosphate <=> Guanine + 2-Deoxy-D-ribose 1-phosphate (R01969, EC 2.4.2.1). Catalysed by purine-nucleoside phosphorylase: THMB_1636, THMB_1779.
Guanine => GMP. GMP + Diphosphate <=> Guanine + 5-Phospho-alpha-D-ribose 1-diphosphate (R01229, EC 2.4.2.8). Catalysed by hypoxanthine phosphoribosyltransferase: THMB_0213.
dGMP <=> dGDP. ATP + dGMP <=> ADP + dGDP (R02090, EC 2.7.4.8). Catalysed by guanylate kinase: THMB_1731.
Uracil => UMP. UMP + Diphosphate <=> Uracil + 5-Phospho-alpha-D-ribose 1-diphosphate (R00966, EC 2.4.2.9). Catalysed by uracil phosphoribosyltransferase: THMB_0737.
UMP => Uridine. UMP + H2O <=> Uridine + Orthophosphate (R00963, EC 3.1.3.5). Catalysed by 5'/3'-nucleotidase: THMB_1703; 5'-nucleotidase / UDP-sugar diphosphatase: THMB_1928.
Uridine => UMP. ATP + Uridine <=> ADP + UMP (R00964, EC 2.7.1.48). Catalysed by uridine kinase: THMB_0769.
Uridine => UMP. GTP + Uridine <=> GDP + UMP (R00968, EC 2.7.1.48). Catalysed by uridine kinase: THMB_0769.
Uridine <=> Uracil. Uridine + Orthophosphate <=> Uracil + alpha-D-Ribose 1-phosphate (R01876, EC 2.4.2.2). Catalysed by pyrimidine-nucleoside phosphorylase: deoA (THMB_1694).
CMP => Cytidine. CMP + H2O <=> Cytidine + Orthophosphate (R00511, EC 3.1.3.5). Catalysed by 5'/3'-nucleotidase: THMB_1703; 5'-nucleotidase / UDP-sugar diphosphatase: THMB_1928.
Cytidine => CMP. ATP + Cytidine <=> ADP + CMP (R00513, EC 2.7.1.48). Catalysed by uridine kinase: THMB_0769.
CMP <=> CDP. ATP + CMP <=> ADP + CDP (R00512, EC 2.7.4.25). Catalysed by CMP/dCMP kinase: THMB_1473.
Cytidine => CMP. GTP + Cytidine <=> GDP + CMP (R00517, EC 2.7.1.48). Catalysed by uridine kinase: THMB_0769.
Cytidine => Uridine. Cytidine + H2O <=> Uridine + Ammonia (R01878, EC 3.5.4.5). Catalysed by cytidine deaminase: THMB_0867.
Cytidine <=> Cytosine. Cytidine + Orthophosphate <=> Cytosine + alpha-D-Ribose 1-phosphate (R02296, EC 2.4.2.2). Catalysed by pyrimidine-nucleoside phosphorylase: deoA.
dCMP => dUMP. dCMP + H2O <=> dUMP + Ammonia (R01663, EC 3.5.4.12). Catalysed by dCMP deaminase: THMB_0410.
dUMP => dUDP. ATP + dUMP <=> ADP + dUDP (R02098, EC 2.7.4.9). Catalysed by dTMP kinase: THMB_1122.
dUMP => Deoxyuridine. dUMP + H2O <=> Deoxyuridine + Orthophosphate (R02102, EC 3.1.3.5). Catalysed by 5'/3'-nucleotidase: THMB_1703; 5'-nucleotidase / UDP-sugar diphosphatase: THMB_1928.
Deoxyuridine => dUMP. ATP + Deoxyuridine <=> ADP + dUMP (R02099, EC 2.7.1.21). Catalysed by thymidine kinase: THMB_0407.
dCMP => Deoxycytidine. dCMP + H2O <=> Deoxycytidine + Orthophosphate (R01664, EC 3.1.3.5). Catalysed by 5'/3'-nucleotidase: THMB_1703; 5'-nucleotidase / UDP-sugar diphosphatase: THMB_1928.
dCMP <=> dCDP. ATP + dCMP <=> ADP + dCDP (R01665, EC 2.7.4.25). Catalysed by CMP/dCMP kinase: THMB_1473.
Deoxycytidine => Deoxyuridine. Deoxycytidine + H2O <=> Deoxyuridine + Ammonia (R02485, EC 3.5.4.5). Catalysed by cytidine deaminase: THMB_0867.
dTMP => Thymidine. dTMP + H2O <=> Thymidine + Orthophosphate (R01569, EC 3.1.3.5). Catalysed by 5'/3'-nucleotidase: THMB_1703; 5'-nucleotidase / UDP-sugar diphosphatase: THMB_1928.
Thymidine => dTMP. ATP + Thymidine <=> ADP + dTMP (R01567, EC 2.7.1.21). Catalysed by thymidine kinase: THMB_0407.
Thymidine <=> Thymine. Thymidine + Orthophosphate <=> Thymine + 2-Deoxy-D-ribose 1-phosphate (R01570, EC 2.4.2.2). Catalysed by pyrimidine-nucleoside phosphorylase: deoA.
dTTP => dTMP. dTTP + H2O <=> dTMP + Diphosphate (R11323, EC 3.6.1.9, 3.6.1.-). Catalysed by nucleoside triphosphate diphosphatase: THMB_0935; nucleoside triphosphate pyrophosphatase: THMB_1591.
Adenosine <=> Adenine. Adenosine + Orthophosphate <=> Adenine + alpha-D-Ribose 1-phosphate (R01561, EC 2.4.2.1). Catalysed by purine-nucleoside phosphorylase: THMB_1636, THMB_1779.
Xanthine => Xanthosine 5'-phosphate. Xanthosine 5'-phosphate + Diphosphate <=> Xanthine + 5-Phospho-alpha-D-ribose 1-diphosphate (R02142, EC 2.4.2.8). Catalysed by hypoxanthine phosphoribosyltransferase: THMB_0213.
Xanthosine 5'-phosphate => Xanthosine. Xanthosine 5'-phosphate + H2O <=> Xanthosine + Orthophosphate (R02719, EC 3.1.3.5). Catalysed by 5'/3'-nucleotidase: THMB_1703; 5'-nucleotidase / UDP-sugar diphosphatase: THMB_1928.
Xanthosine <=> Xanthine. Xanthosine + Orthophosphate <=> Xanthine + alpha-D-Ribose 1-phosphate (R02297, EC 2.4.2.1). Catalysed by purine-nucleoside phosphorylase: THMB_1636, THMB_1779.
ATP => ADP. ATP + H2O <=> ADP + Orthophosphate (R00086, EC 3.6.1.15). Catalysed by nucleoside-triphosphatase: THMB_0032.
ATP => AMP. ATP + H2O <=> AMP + Diphosphate (R00087, EC 3.6.1.9). Catalysed by nucleoside triphosphate diphosphatase: THMB_0935.
ATP => dATP. ATP + Formate <=> dATP + CO2 + H2O (R11634, EC 1.1.98.6). Catalysed by ribonucleoside-triphosphate reductase (formate): THMB_0392.
GTP => GMP. GTP + H2O <=> GMP + Diphosphate (R00426, EC 3.6.1.9). Catalysed by nucleoside triphosphate diphosphatase: THMB_0935.
GTP => dGTP. GTP + Formate <=> dGTP + CO2 + H2O (R11633, EC 1.1.98.6). Catalysed by ribonucleoside-triphosphate reductase (formate): THMB_0392.
UTP => UMP. UTP + H2O <=> UMP + Diphosphate (R00662, EC 3.6.1.9, 3.6.1.-). Catalysed by nucleoside triphosphate diphosphatase: THMB_0935; nucleoside triphosphate pyrophosphatase: THMB_1591.
UTP => dUTP. UTP + Formate <=> dUTP + CO2 + H2O (R11635, EC 1.1.98.6). Catalysed by ribonucleoside-triphosphate reductase (formate): THMB_0392.
CTP => CMP. CTP + H2O <=> CMP + Diphosphate (R00515, EC 3.6.1.9, 3.6.1.-). Catalysed by nucleoside triphosphate diphosphatase: THMB_0935; nucleoside triphosphate pyrophosphatase: THMB_1591.
CTP => dCTP. CTP + Formate <=> dCTP + CO2 + H2O (R11636, EC 1.1.98.6). Catalysed by ribonucleoside-triphosphate reductase (formate): THMB_0392.
XTP => Xanthosine 5'-phosphate. XTP + H2O <=> Xanthosine 5'-phosphate + Diphosphate (R02720, EC 3.6.1.66). Catalysed by XTP/dITP diphosphohydrolase: THMB_0155.
dITP => 2'-Deoxyinosine 5'-phosphate. dITP + H2O <=> 2'-Deoxyinosine 5'-phosphate + Diphosphate (R03531, EC 3.6.1.66). Catalysed by XTP/dITP diphosphohydrolase: THMB_0155.
2'-Deoxyinosine 5'-phosphate => Deoxyinosine. 2'-Deoxyinosine 5'-phosphate + H2O <=> Deoxyinosine + Orthophosphate (R12958, EC 3.1.3.5). Catalysed by 5'/3'-nucleotidase: THMB_1703; 5'-nucleotidase / UDP-sugar diphosphatase: THMB_1928.
Deoxyinosine <=> Hypoxanthine. Deoxyinosine + Orthophosphate <=> Hypoxanthine + 2-Deoxy-D-ribose 1-phosphate (R02748, EC 2.4.2.1). Catalysed by purine-nucleoside phosphorylase: THMB_1636, THMB_1779.
dAMP <=> dADP. ATP + dAMP <=> ADP + dADP (R01547, EC 2.7.4.3). Catalysed by adenylate kinase: THMB_1511.
dAMP => Deoxyadenosine. dAMP + H2O <=> Deoxyadenosine + Orthophosphate (R02088, EC 3.1.3.5). Catalysed by 5'/3'-nucleotidase: THMB_1703; 5'-nucleotidase / UDP-sugar diphosphatase: THMB_1928.
Deoxyadenosine <=> Adenine. Deoxyadenosine + Orthophosphate <=> Adenine + 2-Deoxy-D-ribose 1-phosphate (R02557, EC 2.4.2.1). Catalysed by purine-nucleoside phosphorylase: THMB_1636, THMB_1779.

The pathway described above: Nucleotide metabolism - Thermotoga maritima Tma100
KEGG pathway tmq01232
Class: Pathway map
